nanno_CCMP537_ori (svooss/iSO1949_N_oceanica-GEM): Polyunsaturated Fatty Acid Biosynthesis
Organism: an organism or community that the file does not name
9 reactions.

- o2 + 4 nadph + fdxox + ocdce9a -> linoleate + 2 h2o + 4 nadp + fdxrd in the endoplasmic_reticulum. Delta 12 desaturase (endoplasmic reticulum), no gene assigned.
- linoleate + o2 + 4 nadph + fdxox -> alpha-linolenate + 2 h2o + 4 nadp + fdxrd in the endoplasmic_reticulum. Delta 15 desaturase (endoplasmic reticulum), no gene assigned.
- alpha-linolenate + o2 + 4 nadph + fdxox -> 2 h2o + 4 nadp + fdxrd + stearidonate in the endoplasmic_reticulum. Delta 6 desaturase (endoplasmic reticulum), no gene assigned.
- linoleate + o2 + 4 nadph + fdxox -> 2 h2o + 4 nadp + fdxrd + gamma-linolenate in the endoplasmic_reticulum. Delta 6 desaturase (endoplasmic reticulum), no gene assigned.
- o2 + 4 nadph + fdxox + gamma-linolenate -> 2 h2o + 4 nadp + fdxrd + stearidonate in the endoplasmic_reticulum. Delta 15 desaturase (endoplasmic reticulum), no gene assigned.
- Di-homo-gamma-linolenate + o2 + 4 nadph + fdxox -> ara + 2 h2o + 4 nadp + fdxrd in the endoplasmic_reticulum. Delta 5 desaturase (endoplasmic reticulum), no gene assigned.
- ara + o2 + 4 nadph + fdxox -> epa + 2 h2o + 4 nadp + fdxrd in the endoplasmic_reticulum. Delta 15 desaturase (endoplasmic reticulum), no gene assigned.
- Di-homo-gamma-linolenate + o2 + 4 nadph + fdxox -> 2 h2o + 4 nadp + fdxrd + icosatetranoate in the endoplasmic_reticulum. Delta 15 desaturase (endoplasmic reticulum), no gene assigned.
- o2 + 4 nadph + fdxox + icosatetranoate -> epa + 2 h2o + 4 nadp + fdxrd in the endoplasmic_reticulum. Delta 5 desaturase (endoplasmic reticulum), no gene assigned.